AGORA2 Bacillus cereus str Schrouff: Phenylpropanoid biosynthesis
Organism: Bacillus cereus str Schrouff
4 reactions and 2 genes.

reaction | equation | compartment | EC | gene rule | PMID
Coniferyl aldehyde:NADP oxidoreductase | Coniferaldehyde + H2O + NADP+ <-> Ferulate + 2 H+ + NADPH | cytosol | - | IAW_RS02125 or WP_000547868.1 | -
Coniferyl aldehyde:NAD oxidoreductase | Coniferaldehyde + H2O + NAD+ <-> Ferulate + 2 H+ + NADH | cytosol | - | IAW_RS02125 or WP_000547868.1 | -
sinapoyl aldehyde:NADP oxidoreductase | H2O + NADP+ + Sinapaldehyde <-> 2 H+ + NADPH + Sinapate | cytosol | - | WP_000547868.1 or IAW_RS02125 | -
sinapoyl aldehyde:NAD oxidoreductase | H2O + NAD+ + Sinapaldehyde <-> 2 H+ + NADH + Sinapate | cytosol | - | WP_000547868.1 or IAW_RS02125 | -

Genes: IAW_RS02125, WP_000547868.1